Glycolysis / Gluconeogenesis in Dorea formicigenerans ATCC 27755
Subsystem of . (ModelSEED/MicrobiomeNotebooks), a genome-scale metabolic model of Dorea formicigenerans ATCC 27755. It holds 16 reactions and 23 genes.
The model file names no subsystems; reactions are grouped by the subsystem or pathway that their identifiers have in BiGG, VMH, KEGG or MetaCyc, so a group may be only a fragment of its pathway.

reaction | equation | compartment | EC | gene rule | PMID
ATP:oxaloacetate carboxy-lyase (transphosphorylating;phosphoenolpyruvate-forming) | ATP + Oxaloacetate -> ADP + CO2 + Phosphoenolpyruvate | cytosol | 4.1.1.49 | PEIHBN_13365 | -
ATP:pyruvate 2-O-phosphotransferase | ADP + Phosphoenolpyruvate + H+ -> ATP + Pyruvate | cytosol | 2.7.1.40 | PEIHBN_08125 | -
(S)-Lactate:NAD+ oxidoreductase | NAD + L-Lactate <-> NADH + Pyruvate + H+ | cytosol | 1.1.1.27 | PEIHBN_05440 | -
pyruvate:thiamin diphosphate acetaldehydetransferase (decarboxylating) | Pyruvate + TPP + H+ -> CO2 + 2-Hydroxyethyl-ThPP | cytosol | 1.2.4.1, 2.2.1.6, 4.1.1.1 | PEIHBN_06335 or PEIHBN_08685 or PEIHBN_06330 or PEIHBN_08850 | -
pyruvate:ferredoxin 2-oxidoreductase (CoA-acetylating) | CoA + Pyruvate + 2 Oxidizedferredoxin -> CO2 + Acetyl-CoA + H+ + 2 Reducedferredoxin | cytosol | 1.2.7.-, 1.2.7.1 | PEIHBN_04005 and PEIHBN_04015 and PEIHBN_04020 and PEIHBN_04010 | -
2-phospho-D-glycerate hydro-lyase (phosphoenolpyruvate-forming) | 2-Phospho-D-glycerate <-> H2O + Phosphoenolpyruvate | cytosol | 4.2.1.11 | PEIHBN_09420 or PEIHBN_11560 | -
D-Glyceraldehyde-3-phosphate:NAD+ oxidoreductase(phosphorylating) | NAD + Phosphate + Glyceraldehyde3-phosphate <-> NADH + H+ + 1,3-Bisphospho-D-glycerate | cytosol | 1.2.1.12, 1.2.1.59 | PEIHBN_06215 or PEIHBN_08170 | -
ATP:3-phospho-D-glycerate 1-phosphotransferase | ATP + 3-Phosphoglycerate <-> ADP + 1,3-Bisphospho-D-glycerate | cytosol | 2.7.2.3 | PEIHBN_08165 | -
D-glyceraldehyde-3-phosphate aldose-ketose-isomerase | Glyceraldehyde3-phosphate <-> Glycerone-phosphate | cytosol | 5.3.1.1 | PEIHBN_08160 | -
2-Phospho-D-glycerate 2,3-phosphomutase | 2-Phospho-D-glycerate <-> 3-Phosphoglycerate | cytosol | 5.4.2.1, 5.4.2.11, 5.4.2.12 | PEIHBN_08150 | -
Ethanol:NAD+ oxidoreductase | NAD + Ethanol <-> NADH + H+ + Acetaldehyde | cytosol | 1.1.1.1, 1.1.1.71 | PEIHBN_01965 | -
Acetaldehyde:NAD+ oxidoreductase | H2O + NAD + Acetaldehyde -> NADH + Acetate + 2 H+ | cytosol | 1.2.1.3, 1.2.1.5 | PEIHBN_03335 | -
alpha-D-Glucose 1-phosphate 1,6-phosphomutase | D-glucose-6-phosphate -> Glucose-1-phosphate | cytosol | 5.4.2.2, 5.4.2.5 | PEIHBN_13640 | -
D-glucose 1-epimerase | D-Glucose <-> beta-D-Glucose | cytosol | 5.1.3.3 | PEIHBN_13540 | -
ATP:alpha-D-glucose 6-phosphotransferase | ATP + ALPHA-D-GLUCOSE <-> ADP + H+ + 6-O-phosphonato-alpha-D-glucopyranose | cytosol | 2.7.1.1, 2.7.1.2 | PEIHBN_09370 | -
phosphoglucose mutase | 6-O-phosphonato-alpha-D-glucopyranose -> Glucose-1-phosphate | cytosol | 5.4.2.2 | PEIHBN_13640 | -

Genes: PEIHBN_13365, PEIHBN_08125, PEIHBN_06215, PEIHBN_08170, PEIHBN_03335, PEIHBN_05440, PEIHBN_08160, PEIHBN_08165, PEIHBN_08150, PEIHBN_01965, PEIHBN_06335, PEIHBN_08685, PEIHBN_06330, PEIHBN_08850, PEIHBN_09420, PEIHBN_11560, PEIHBN_13640, PEIHBN_13540, PEIHBN_04005, PEIHBN_04015, PEIHBN_04020, PEIHBN_04010, PEIHBN_09370